Biosynthesis of secondary metabolites - Nitrosococcus wardiae (part 3 of 3)
KEGG pathway nwr01110
Organism: Nitrosococcus wardiae (Prokaryotes > Bacteria > other Gammaproteobacteria > Nitrosococcus)
Genes are placed on KEGG's reference pathway by orthology. The organism may not use every step.

Further reactions:
* Phosphatidylethanolamine <=> Phosphatidyl-N-methylethanolamine. S-Adenosyl-L-methionine + Phosphatidylethanolamine <=> S-Adenosyl-L-homocysteine + Phosphatidyl-N-methylethanolamine (R02056, EC 2.1.1.17). Catalysed by phosphatidylethanolamine/phosphatidyl-N-methylethanolamine N-methyltransferase: E3U44_17640.
* Phosphatidyl-N-methylethanolamine <=> Phosphatidyl-N-dimethylethanolamine. S-Adenosyl-L-methionine + Phosphatidyl-N-methylethanolamine <=> S-Adenosyl-L-homocysteine + Phosphatidyl-N-dimethylethanolamine (R03424, EC 2.1.1.71). Catalysed by phosphatidylethanolamine/phosphatidyl-N-methylethanolamine N-methyltransferase: E3U44_17640.
* Phosphatidyl-N-dimethylethanolamine <=> Phosphatidylcholine. S-Adenosyl-L-methionine + Phosphatidyl-N-dimethylethanolamine <=> S-Adenosyl-L-homocysteine + Phosphatidylcholine (R01320, EC 2.1.1.71). Catalysed by phosphatidylethanolamine/phosphatidyl-N-methylethanolamine N-methyltransferase: E3U44_17640.
* ADP <=> ATP. ATP + NDP <=> ADP + Nucleoside triphosphate (R00331, EC 2.7.4.6). Catalysed by nucleoside-diphosphate kinase: E3U44_17745.
* L-Ornithine <=> L-Glutamate 5-semialdehyde. L-Ornithine + 2-Oxoglutarate <=> L-Glutamate 5-semialdehyde + L-Glutamate (R00667, EC 2.6.1.13). Catalysed by ornithine--oxo-acid transaminase: rocD (E3U44_16105).
* L-Glutamate 5-semialdehyde <=> L-Glutamyl 5-phosphate. L-Glutamate 5-semialdehyde + Orthophosphate + NADP+ <=> L-Glutamyl 5-phosphate + NADPH + H+ (R03313, EC 1.2.1.41). Catalysed by glutamate-5-semialdehyde dehydrogenase: E3U44_01505.
* N-Acetyl-L-glutamate 5-semialdehyde <=> N-Acetyl-L-glutamate 5-phosphate. N-Acetyl-L-glutamate 5-semialdehyde + Orthophosphate + NADP+ <=> N-Acetyl-L-glutamate 5-phosphate + NADPH + H+ (R03443, EC 1.2.1.38). Catalysed by N-acetyl-gamma-glutamyl-phosphate reductase: E3U44_02330.
* S-Adenosylmethioninamine + Putrescine <=> Spermidine. S-Adenosylmethioninamine + Putrescine <=> 5'-Methylthioadenosine + Spermidine (R01920, EC 2.5.1.16). Catalysed by spermidine synthase: speE (E3U44_07355).
* sn-Glycerol 3-phosphate <=> Glycerone phosphate. sn-Glycerol 3-phosphate + NAD+ <=> Glycerone phosphate + NADH + H+ (R00842, EC 1.1.1.94). Catalysed by glycerol-3-phosphate dehydrogenase (NAD(P)+): E3U44_03980.
* sn-Glycerol 3-phosphate <=> Glycerone phosphate. sn-Glycerol 3-phosphate + NADP+ <=> Glycerone phosphate + NADPH + H+ (R00844, EC 1.1.1.94). Catalysed by glycerol-3-phosphate dehydrogenase (NAD(P)+): E3U44_03980.
* sn-Glycerol 3-phosphate <=> Glycerone phosphate. sn-Glycerol 3-phosphate + FAD <=> Glycerone phosphate + FADH2 (R00848, EC 1.1.5.3). Catalysed by glycerol-3-phosphate dehydrogenase: E3U44_07695, E3U44_14520.
* sn-Glycerol 3-phosphate <=> 1-Acyl-sn-glycerol 3-phosphate. Acyl phosphate + sn-Glycerol 3-phosphate <=> 1-Acyl-sn-glycerol 3-phosphate + Orthophosphate (R12241, EC 2.3.1.275). Catalysed by acyl phosphate:glycerol-3-phosphate acyltransferase: plsY (E3U44_03955).
* D-Ribulose 5-phosphate <=> D-Xylulose 5-phosphate (R01529, EC 5.1.3.1). Catalysed by ribulose-phosphate 3-epimerase: E3U44_00865.
* 2-Polyprenyl-6-methoxyphenol <=> 2-Polyprenyl-6-methoxy-1,4-benzoquinone. 2-Polyprenyl-6-methoxyphenol + Oxygen <=> 2-Polyprenyl-6-methoxy-1,4-benzoquinone + H2O (R08773, EC 1.14.13.-). Catalysed by 2-octaprenyl-6-methoxyphenol hydroxylase: ubiH.
* 2-Polyprenyl-6-methoxy-1,4-benzoquinone <=> 2-Polyprenyl-3-methyl-6-methoxy-1,4-benzoquinone. 2-Polyprenyl-6-methoxy-1,4-benzoquinone + S-Adenosyl-L-methionine <=> 2-Polyprenyl-3-methyl-6-methoxy-1,4-benzoquinone + S-Adenosyl-L-homocysteine (R08774). Catalysed by demethylmenaquinone methyltransferase / 2-methoxy-6-polyprenyl-1,4-benzoquinol methylase: E3U44_02470, ubiE.
* 2-Polyprenyl-3-methyl-6-methoxy-1,4-benzoquinone <=> 2-Polyprenyl-3-methyl-5-hydroxy-6-methoxy-1,4-benzoquinone. 2-Polyprenyl-3-methyl-6-methoxy-1,4-benzoquinone + Reduced acceptor + Oxygen <=> 2-Polyprenyl-3-methyl-5-hydroxy-6-methoxy-1,4-benzoquinone + Acceptor + H2O (R08775, EC 1.14.13.-). Catalysed by 3-demethoxyubiquinol 3-hydroxylase: coq7.
* D-Fructose 6-phosphate <=> D-Fructose 1,6-bisphosphate. ATP + D-Fructose 6-phosphate <=> ADP + D-Fructose 1,6-bisphosphate (R00756, EC 2.7.1.11). Catalysed by 6-phosphofructokinase 2: E3U44_15170; ATP-dependent phosphofructokinase / diphosphate-dependent phosphofructokinase: E3U44_01950.
* D-Fructose 1,6-bisphosphate <=> Glycerone phosphate + D-Glyceraldehyde 3-phosphate (R01068, EC 4.1.2.13). Catalysed by fructose-bisphosphate aldolase, class II: E3U44_06980, E3U44_12535; fructose-bisphosphate aldolase, class I: E3U44_16535.
* D-Glyceraldehyde 3-phosphate <=> Glycerone phosphate (R01015, EC 5.3.1.1). Catalysed by triosephosphate isomerase (TIM): E3U44_02940.
* D-Glyceraldehyde 3-phosphate <=> 3-Phospho-D-glyceroyl phosphate. D-Glyceraldehyde 3-phosphate + Orthophosphate + NAD+ <=> 3-Phospho-D-glyceroyl phosphate + NADH + H+ (R01061, EC 1.2.1.12). Catalysed by glyceraldehyde 3-phosphate dehydrogenase (phosphorylating): gap (E3U44_06965).
* D-Glyceraldehyde 3-phosphate + D-Fructose 6-phosphate <=> D-Erythrose 4-phosphate + D-Xylulose 5-phosphate. D-Fructose 6-phosphate + D-Glyceraldehyde 3-phosphate <=> D-Erythrose 4-phosphate + D-Xylulose 5-phosphate (R01067, EC 2.2.1.1). Catalysed by transketolase: tkt (E3U44_06960), E3U44_15140.
* D-Glyceraldehyde 3-phosphate + Sedoheptulose 7-phosphate <=> D-Xylulose 5-phosphate + D-Ribose 5-phosphate. Sedoheptulose 7-phosphate + D-Glyceraldehyde 3-phosphate <=> D-Ribose 5-phosphate + D-Xylulose 5-phosphate (R01641, EC 2.2.1.1). Catalysed by transketolase: tkt, E3U44_15140.
* D-Ribose 5-phosphate <=> 5-Phospho-alpha-D-ribose 1-diphosphate. ATP + D-Ribose 5-phosphate <=> AMP + 5-Phospho-alpha-D-ribose 1-diphosphate (R01049, EC 2.7.6.1). Catalysed by ribose-phosphate pyrophosphokinase: E3U44_04300, E3U44_12785.
* D-Ribose 5-phosphate <=> D-Ribulose 5-phosphate (R01056, EC 5.3.1.6). Catalysed by ribose 5-phosphate isomerase A: rpiA (E3U44_01530).
* D-Glyceraldehyde 3-phosphate + Sedoheptulose 7-phosphate <=> D-Erythrose 4-phosphate + D-Fructose 6-phosphate. Sedoheptulose 7-phosphate + D-Glyceraldehyde 3-phosphate <=> D-Erythrose 4-phosphate + D-Fructose 6-phosphate (R08575, EC 2.2.1.2). Catalysed by transaldolase: tal (E3U44_11455), E3U44_12780.
* D-Fructose 6-phosphate <=> D-Fructose 1,6-bisphosphate. D-Fructose 1,6-bisphosphate + H2O <=> D-Fructose 6-phosphate + Orthophosphate (R00762, EC 3.1.3.11). Catalysed by fructose-1,6-bisphosphatase I: E3U44_04055.
* D-Fructose 6-phosphate <=> D-Fructose 1,6-bisphosphate. Diphosphate + D-Fructose 6-phosphate <=> Orthophosphate + D-Fructose 1,6-bisphosphate (R00764, EC 2.7.1.90). Catalysed by ATP-dependent phosphofructokinase / diphosphate-dependent phosphofructokinase: E3U44_01950.
* 2-Oxoadipate <=> Glutaryl-CoA. 2-Oxoadipate + CoA + NAD+ <=> Glutaryl-CoA + CO2 + NADH + H+ (R01933, EC 1.2.1.-). Catalysed by dihydrolipoyl dehydrogenase: lpdA, E3U44_11230; 2-oxoglutarate dehydrogenase E2 component (dihydrolipoamide succinyltransferase): odhB.
* Indole <=> L-Tryptophan. L-Serine + Indole <=> L-Tryptophan + H2O (R00674, EC 4.2.1.20). Catalysed by tryptophan synthase alpha chain: E3U44_13855; tryptophan synthase beta chain: trpB.
* S-Adenosyl-L-methionine <=> S-Adenosylmethioninamine. S-Adenosyl-L-methionine + H+ <=> S-Adenosylmethioninamine + CO2 (R00178, EC 4.1.1.50). Catalysed by S-adenosylmethionine decarboxylase: speD (E3U44_18890).
* L-Arginine <=> Urea + L-Ornithine. L-Arginine + H2O <=> L-Ornithine + Urea (R00551, EC 3.5.3.1). Catalysed by arginase: E3U44_16110.
* L-Arginine <=> Agmatine. L-Arginine <=> Agmatine + CO2 (R00566, EC 4.1.1.19). Catalysed by arginine decarboxylase: speA (E3U44_07350).
* Prephenate <=> 3-(4-Hydroxyphenyl)pyruvate. Prephenate + NAD+ <=> 3-(4-Hydroxyphenyl)pyruvate + CO2 + NADH + H+ (R01728, EC 1.3.1.12). Catalysed by prephenate dehydrogenase: E3U44_10295.
* Isocitrate <=> Oxalosuccinate. Isocitrate + NADP+ <=> Oxalosuccinate + NADPH + H+ (R01899, EC 1.1.1.42). Catalysed by isocitrate dehydrogenase: E3U44_09910.
* Oxalosuccinate <=> 2-Oxoglutarate. Oxalosuccinate <=> 2-Oxoglutarate + CO2 (R00268, EC 1.1.1.42). Catalysed by isocitrate dehydrogenase: E3U44_09910.
* (S)-Malate <=> Fumarate. (S)-Malate <=> Fumarate + H2O (R01082, EC 4.2.1.2). Catalysed by fumarate hydratase, class II: fumC (E3U44_13580).
* D-Glucose 1-phosphate <=> alpha-D-Glucose 6-phosphate (R00959, EC 5.4.2.2). Catalysed by phosphoglucomutase: E3U44_14630; phosphomannomutase / phosphoglucomutase: E3U44_03390.
* alpha-D-Glucose 6-phosphate <=> beta-D-Glucose 6-phosphate (R02739, EC 5.3.1.9). Catalysed by glucose-6-phosphate isomerase: E3U44_17720.
* beta-D-Glucose 6-phosphate <=> D-Glucono-1,5-lactone 6-phosphate. beta-D-Glucose 6-phosphate + NADP+ <=> D-Glucono-1,5-lactone 6-phosphate + NADPH + H+ (R02736, EC 1.1.1.363, 1.1.1.49). Catalysed by glucose-6-phosphate 1-dehydrogenase: E3U44_08420.
* D-Glucono-1,5-lactone 6-phosphate <=> 6-Phospho-D-gluconate. D-Glucono-1,5-lactone 6-phosphate + H2O <=> 6-Phospho-D-gluconate (R02035, EC 3.1.1.31). Catalysed by 6-phosphogluconolactonase: pgl (E3U44_13180).
* 6-Phospho-D-gluconate <=> D-Ribulose 5-phosphate. 6-Phospho-D-gluconate + NADP+ <=> D-Ribulose 5-phosphate + CO2 + NADPH + H+ (R01528, EC 1.1.1.44). Catalysed by 6-phosphogluconate dehydrogenase: gndA (E3U44_11440).
* 6-Phospho-D-gluconate <=> D-Ribulose 5-phosphate. 6-Phospho-D-gluconate + NAD+ <=> D-Ribulose 5-phosphate + CO2 + NADH + H+ (R10221, EC 1.1.1.343). Catalysed by 6-phosphogluconate dehydrogenase: gndA.
* beta-D-Glucose 6-phosphate <=> D-Glucono-1,5-lactone 6-phosphate. beta-D-Glucose 6-phosphate + NAD+ <=> D-Glucono-1,5-lactone 6-phosphate + NADH + H+ (R10907, EC 1.1.1.363). Catalysed by glucose-6-phosphate 1-dehydrogenase: E3U44_08420.
* alpha-D-Glucose 6-phosphate <=> beta-D-Fructose 6-phosphate (R02740, EC 5.3.1.9). Catalysed by glucose-6-phosphate isomerase: E3U44_17720.
* alpha-D-Glucose 6-phosphate <=> D-Fructose 6-phosphate (R13199, EC 5.3.1.9). Catalysed by glucose-6-phosphate isomerase: E3U44_17720.
* D-Glucose 1-phosphate <=> D-Glucose 6-phosphate (R08639, EC 5.4.2.2). Catalysed by phosphoglucomutase: E3U44_14630; phosphomannomutase / phosphoglucomutase: E3U44_03390.
* D-Glucose 6-phosphate <=> D-Glucose. ATP + D-Glucose <=> ADP + D-Glucose 6-phosphate (R00299, EC 2.7.1.2). Catalysed by glucokinase: E3U44_13185.
* D-Glucose 6-phosphate <=> D-Fructose 6-phosphate (R00771, EC 5.3.1.9). Catalysed by glucose-6-phosphate isomerase: E3U44_17720.
* D-Glucose 6-phosphate <=> 1D-myo-Inositol 3-phosphate (R07324, EC 5.5.1.4). Catalysed by myo-inositol-1-phosphate synthase: E3U44_06275.
* 1D-myo-Inositol 3-phosphate <=> myo-Inositol. 1D-myo-Inositol 3-phosphate + H2O <=> myo-Inositol + Orthophosphate (R01187, EC 3.1.3.25). Catalysed by myo-inositol-1(or 4)-monophosphatase: suhB (E3U44_01235), E3U44_17060.
* Starch <=> D-Glucose 1-phosphate. Starch + Orthophosphate <=> Amylose + D-Glucose 1-phosphate (R02111, EC 2.4.1.1). Catalysed by glycogen phosphorylase: E3U44_11200, glgP (E3U44_12100); 4-alpha-glucanotransferase: malQ (E3U44_17705); 4-alpha-glucanotransferase: E3U44_09935.
* Starch <=> Maltose + Dextrin. Starch <=> Dextrin + Maltose (R02112, EC 3.2.1.1). Catalysed by maltose alpha-D-glucosyltransferase / alpha-amylase: treS (E3U44_09665), E3U44_15235.
* Maltodextrin <=> Maltose. Maltodextrin + H2O <=> Maltose (R11262, EC 3.2.1.1). Catalysed by maltose alpha-D-glucosyltransferase / alpha-amylase: treS, E3U44_15235.
* alpha,alpha-Trehalose <=> D-Glucose. alpha,alpha-Trehalose + H2O <=> 2 D-Glucose (R00010, EC 3.2.1.28). Catalysed by alpha,alpha-trehalase: otsB (E3U44_10890); alpha,alpha-trehalase: E3U44_11435.
* L-Homoserine <=> O-Succinyl-L-homoserine. Succinyl-CoA + L-Homoserine <=> CoA + O-Succinyl-L-homoserine (R01777, EC 2.3.1.46). Catalysed by homoserine O-succinyltransferase/O-acetyltransferase: E3U44_15795.
* Succinate <=> Succinyl-CoA. ATP + Succinate + CoA <=> ADP + Orthophosphate + Succinyl-CoA (R00405, EC 6.2.1.5). Catalysed by succinyl-CoA synthetase alpha subunit: sucD (E3U44_01260); succinyl-CoA synthetase beta subunit: sucC (E3U44_01265).
* Succinate <=> Fumarate. Quinone + Succinate <=> Hydroquinone + Fumarate (R02164, EC 1.3.5.1). Catalysed by succinate dehydrogenase flavoprotein subunit: sdhA (E3U44_00755); succinate dehydrogenase iron-sulfur subunit: E3U44_00750; succinate dehydrogenase cytochrome b subunit: sdhC (E3U44_00765); succinate dehydrogenase membrane anchor subunit: sdhD (E3U44_00760).
* L-Threonine <=> Glycine. L-Threonine <=> Glycine + Acetaldehyde (R00751, EC 4.1.2.48). Catalysed by threonine aldolase: E3U44_03310, E3U44_06760.
* L-Threonine <=> 2-Oxobutanoate. L-Threonine <=> 2-Oxobutanoate + Ammonia (R00996, EC 4.3.1.19). Catalysed by threonine dehydratase: ilvA, E3U44_02410.
* Fe-coproporphyrin III <=> Coproporphyrin III. Fe-coproporphyrin III + 2 H+ <=> Coproporphyrin III + Fe2+ (R11329, EC 4.99.1.9). Catalysed by protoporphyrin/coproporphyrin ferrochelatase: E3U44_17945.
* Aminofructose 6-phosphate <=> Iminoerythrose 4-phosphate. Aminofructose 6-phosphate + D-Ribose 5-phosphate <=> Iminoerythrose 4-phosphate + Sedoheptulose 7-phosphate (R06590, EC 2.2.1.1). Catalysed by transketolase: tkt, E3U44_15140.
* AMP <=> ADP. ATP + AMP <=> 2 ADP (R00127, EC 2.7.4.3). Catalysed by adenylate kinase: E3U44_01955.
* IMP <=> 1-(5'-Phosphoribosyl)-5-formamido-4-imidazolecarboxamide. IMP + H2O <=> 1-(5'-Phosphoribosyl)-5-formamido-4-imidazolecarboxamide (R01127, EC 3.5.4.10). Catalysed by phosphoribosylaminoimidazolecarboxamide formyltransferase / IMP cyclohydrolase: purH (E3U44_02320).
* IMP <=> Xanthosine 5'-phosphate. IMP + NAD+ + H2O <=> Xanthosine 5'-phosphate + NADH + H+ (R01130, EC 1.1.1.205). Catalysed by IMP dehydrogenase: guaB (E3U44_03160).
* Xanthosine 5'-phosphate <=> Xanthine. Xanthosine 5'-phosphate + Diphosphate <=> Xanthine + 5-Phospho-alpha-D-ribose 1-diphosphate (R02142, EC 2.4.2.8). Catalysed by hypoxanthine phosphoribosyltransferase: E3U44_11490.
* Xanthosine 5'-phosphate <=> Xanthosine. Xanthosine 5'-phosphate + H2O <=> Xanthosine + Orthophosphate (R02719, EC 3.1.3.5). Catalysed by 5'-nucleotidase: E3U44_11115; 5'/3'-nucleotidase: surE (E3U44_09405); 5'-nucleotidase / UDP-sugar diphosphatase: E3U44_14140.
* L-Asparagine <=> L-Aspartate. L-Asparagine + H2O <=> L-Aspartate + Ammonia (R00485, EC 3.5.1.1). Catalysed by L-asparaginase / beta-aspartyl-peptidase: E3U44_17935.
* Sulfate <=> Adenylyl sulfate. ATP + Sulfate <=> Diphosphate + Adenylyl sulfate (R00529, EC 2.7.7.4). Catalysed by sulfate adenylyltransferase subunit 1: cysN (E3U44_09345); sulfate adenylyltransferase subunit 2: cysD (E3U44_09340).
* L-Asparagine <=> L-Aspartate. ATP + L-Aspartate + L-Glutamine + H2O <=> AMP + Diphosphate + L-Asparagine + L-Glutamate (R00578, EC 6.3.5.4). Catalysed by asparagine synthase (glutamine-hydrolysing): asnB (E3U44_00790), asnB (E3U44_01125), asnB (E3U44_07720), E3U44_08155, asnB (E3U44_08445).
* N-Acetylornithine <=> L-Ornithine. N-Acetylornithine + H2O <=> Acetate + L-Ornithine (R00669, EC 3.5.1.16). Catalysed by acetylornithine deacetylase: argE (E3U44_06755).
* 5-Phosphoribosylamine <=> 5-Phospho-alpha-D-ribose 1-diphosphate. 5-Phosphoribosylamine + Diphosphate + L-Glutamate <=> L-Glutamine + 5-Phospho-alpha-D-ribose 1-diphosphate + H2O (R01072, EC 2.4.2.14). Catalysed by amidophosphoribosyltransferase: purF (E3U44_13485).
* L-Leucine <=> 4-Methyl-2-oxopentanoate. L-Leucine + H2O + NAD+ <=> 4-Methyl-2-oxopentanoate + Ammonia + NADH + H+ (R01088, EC 1.4.1.9). Catalysed by leucine dehydrogenase: E3U44_17225.
* L-Leucine <=> 4-Methyl-2-oxopentanoate. L-Leucine + 2-Oxoglutarate <=> 4-Methyl-2-oxopentanoate + L-Glutamate (R01090, EC 2.6.1.42). Catalysed by branched-chain amino acid aminotransferase: E3U44_05260.
* beta-D-Glucose <=> beta-D-Glucose 6-phosphate. ATP + beta-D-Glucose <=> ADP + beta-D-Glucose 6-phosphate (R01600, EC 2.7.1.2). Catalysed by glucokinase: E3U44_13185.
* Apo-[acyl-carrier protein] <=> Acyl-carrier protein. CoA + Apo-[acyl-carrier protein] <=> Adenosine 3',5'-bisphosphate + Acyl-carrier protein (R01625, EC 2.7.8.7). Catalysed by holo-[acyl-carrier protein] synthase: E3U44_09445; enterobactin synthetase component D / holo-[acyl-carrier protein] synthase: E3U44_12395.
* alpha-D-Glucose <=> alpha-D-Glucose 6-phosphate. ATP + alpha-D-Glucose <=> ADP + alpha-D-Glucose 6-phosphate (R01786, EC 2.7.1.2). Catalysed by glucokinase: E3U44_13185.
* (S)-3-Hydroxybutanoyl-CoA <=> Acetoacetyl-CoA. (S)-3-Hydroxybutanoyl-CoA + NAD+ <=> Acetoacetyl-CoA + NADH + H+ (R01975, EC 1.1.1.35). Catalysed by 3-hydroxyacyl-CoA dehydrogenase / enoyl-CoA hydratase / 3-hydroxybutyryl-CoA epimerase: E3U44_09610, fadJ (E3U44_14700).
* N-Acetylornithine <=> N-Acetyl-L-glutamate 5-semialdehyde. N-Acetylornithine + 2-Oxoglutarate <=> N-Acetyl-L-glutamate 5-semialdehyde + L-Glutamate (R02283, EC 2.6.1.11). Catalysed by acetylornithine/N-succinyldiaminopimelate aminotransferase: E3U44_08665.
* (S)-3-Hydroxybutanoyl-CoA <=> Crotonoyl-CoA. (S)-3-Hydroxybutanoyl-CoA <=> Crotonoyl-CoA + H2O (R03026, EC 4.2.1.17). Catalysed by 3-hydroxyacyl-CoA dehydrogenase / enoyl-CoA hydratase / 3-hydroxybutyryl-CoA epimerase: E3U44_09610, fadJ.
* Links (S)-2-Methylbutanoyl-CoA and CoA. (S)-2-Methylbutanoyl-CoA + Enzyme N6-(dihydrolipoyl)lysine <=> CoA + [Dihydrolipoyllysine-residue (2-methylpropanoyl)transferase] S-(2-methylbutanoyl)dihydrolipoyllysine (R03174, EC 2.3.1.168). Catalysed by 2-oxoisovalerate dehydrogenase E2 component (dihydrolipoyl transacylase): E3U44_17240.
* 5-Phosphoribosylamine <=> 5'-Phosphoribosylglycinamide. ATP + 5-Phosphoribosylamine + Glycine <=> ADP + Orthophosphate + 5'-Phosphoribosylglycinamide (R04144, EC 6.3.4.13). Catalysed by phosphoribosylamine---glycine ligase: purD (E3U44_06880).
* 5'-Phosphoribosylglycinamide <=> 5'-Phosphoribosyl-N-formylglycinamide. 10-Formyltetrahydrofolate + 5'-Phosphoribosylglycinamide <=> Tetrahydrofolate + 5'-Phosphoribosyl-N-formylglycinamide (R04325, EC 2.1.2.2). Catalysed by phosphoribosylglycinamide formyltransferase 1: E3U44_18835.
* 5'-Phosphoribosyl-N-formylglycinamide <=> 2-(Formamido)-N1-(5'-phosphoribosyl)acetamidine. ATP + 5'-Phosphoribosyl-N-formylglycinamide + L-Glutamine + H2O <=> ADP + Orthophosphate + 2-(Formamido)-N1-(5'-phosphoribosyl)acetamidine + L-Glutamate (R04463, EC 6.3.5.3). Catalysed by phosphoribosylformylglycinamidine synthase: purL (E3U44_14015).
* 2-(Formamido)-N1-(5'-phosphoribosyl)acetamidine <=> Aminoimidazole ribotide. ATP + 2-(Formamido)-N1-(5'-phosphoribosyl)acetamidine <=> ADP + Orthophosphate + Aminoimidazole ribotide (R04208, EC 6.3.3.1). Catalysed by phosphoribosylformylglycinamidine cyclo-ligase: purM (E3U44_18830).
* Aminoimidazole ribotide <=> 5-Carboxyamino-1-(5-phospho-D-ribosyl)imidazole. ATP + Aminoimidazole ribotide + HCO3- <=> ADP + Orthophosphate + 5-Carboxyamino-1-(5-phospho-D-ribosyl)imidazole (R07404, EC 6.3.4.18). Catalysed by 5-(carboxyamino)imidazole ribonucleotide synthase: E3U44_12540.
* 5-Carboxyamino-1-(5-phospho-D-ribosyl)imidazole <=> 1-(5-Phospho-D-ribosyl)-5-amino-4-imidazolecarboxylate (R07405, EC 5.4.99.18). Catalysed by 5-(carboxyamino)imidazole ribonucleotide mutase: purE (E3U44_12545).
* 1-(5-Phospho-D-ribosyl)-5-amino-4-imidazolecarboxylate <=> 1-(5'-Phosphoribosyl)-5-amino-4-(N-succinocarboxamide)-imidazole. ATP + 1-(5-Phospho-D-ribosyl)-5-amino-4-imidazolecarboxylate + L-Aspartate <=> ADP + Orthophosphate + 1-(5'-Phosphoribosyl)-5-amino-4-(N-succinocarboxamide)-imidazole (R04591, EC 6.3.2.6). Catalysed by phosphoribosylaminoimidazole-succinocarboxamide synthase: purC (E3U44_01020).
* 1-(5'-Phosphoribosyl)-5-amino-4-(N-succinocarboxamide)-imidazole <=> 1-(5'-Phosphoribosyl)-5-amino-4-imidazolecarboxamide. 1-(5'-Phosphoribosyl)-5-amino-4-(N-succinocarboxamide)-imidazole <=> Fumarate + 1-(5'-Phosphoribosyl)-5-amino-4-imidazolecarboxamide (R04559, EC 4.3.2.2). Catalysed by adenylosuccinate lyase: purB (E3U44_11245).
* 1-(5'-Phosphoribosyl)-5-amino-4-imidazolecarboxamide <=> 1-(5'-Phosphoribosyl)-5-formamido-4-imidazolecarboxamide. 10-Formyltetrahydrofolate + 1-(5'-Phosphoribosyl)-5-amino-4-imidazolecarboxamide <=> Tetrahydrofolate + 1-(5'-Phosphoribosyl)-5-formamido-4-imidazolecarboxamide (R04560, EC 2.1.2.3). Catalysed by phosphoribosylaminoimidazolecarboxamide formyltransferase / IMP cyclohydrolase: purH.
* (2S,3S)-3-Hydroxy-2-methylbutanoyl-CoA <=> 2-Methylacetoacetyl-CoA. (2S,3S)-3-Hydroxy-2-methylbutanoyl-CoA + NAD+ <=> 2-Methylacetoacetyl-CoA + NADH + H+ (R04203, EC 1.1.1.35). Catalysed by 3-hydroxyacyl-CoA dehydrogenase / enoyl-CoA hydratase / 3-hydroxybutyryl-CoA epimerase: E3U44_09610, fadJ.
* (2S,3S)-3-Hydroxy-2-methylbutanoyl-CoA <=> 2-Methylbut-2-enoyl-CoA. (2S,3S)-3-Hydroxy-2-methylbutanoyl-CoA <=> 2-Methylbut-2-enoyl-CoA + H2O (R04204, EC 4.2.1.17). Catalysed by 3-hydroxyacyl-CoA dehydrogenase / enoyl-CoA hydratase / 3-hydroxybutyryl-CoA epimerase: E3U44_09610, fadJ.
* 2-Octaprenyl-6-methoxy-1,4-benzoquinone <=> 2-Octaprenyl-3-methyl-6-methoxy-1,4-benzoquinone. 2-Octaprenyl-6-methoxy-1,4-benzoquinone + S-Adenosyl-L-methionine <=> 2-Octaprenyl-3-methyl-6-methoxy-1,4-benzoquinone + S-Adenosyl-L-homocysteine (R04990). Catalysed by demethylmenaquinone methyltransferase / 2-methoxy-6-polyprenyl-1,4-benzoquinol methylase: E3U44_02470, ubiE.
* 2-Octaprenyl-3-methyl-5-hydroxy-6-methoxy-1,4-benzoquinone <=> Ubiquinone-8. 2-Octaprenyl-3-methyl-5-hydroxy-6-methoxy-1,4-benzoquinone + S-Adenosyl-L-methionine <=> Ubiquinone-8 + S-Adenosyl-L-homocysteine (R05614, EC 2.1.1.64). Catalysed by 2-polyprenyl-6-hydroxyphenyl methylase / 3-demethylubiquinone-9 3-methyltransferase: ubiG.
* Diplopterol <=> Squalene. Squalene + H2O <=> Diplopterol (R07323, EC 4.2.1.129). Catalysed by squalene-hopene/tetraprenyl-beta-curcumene cyclase: shc (E3U44_16810).
* dTDP-6-deoxy-beta-L-talose <=> dTDP-L-rhamnose (R10279, EC 5.1.3.25). Catalysed by dTDP-L-rhamnose 4-epimerase: E3U44_15410.
* UDP-glucose <=> D-Glucose 1-phosphate. UTP + D-Glucose 1-phosphate <=> Diphosphate + UDP-glucose (R00289, EC 2.7.7.9). Catalysed by UTP--glucose-1-phosphate uridylyltransferase: galU (E3U44_09390).
* D-Fructose <=> D-Fructose 6-phosphate. ATP + D-Fructose <=> ADP + D-Fructose 6-phosphate (R00760, EC 2.7.1.4). Catalysed by fructokinase: E3U44_04205.
* UDP-glucose <=> Sucrose 6'-phosphate. UDP-glucose + D-Fructose 6-phosphate <=> UDP + Sucrose 6'-phosphate (R00766, EC 2.4.1.14). Catalysed by sucrose-phosphate synthase: E3U44_04210.
* Sucrose <=> D-Fructose. Sucrose + H2O <=> D-Fructose + D-Glucose (R00801, EC 3.2.1.20). Catalysed by alpha-glucosidase: E3U44_04935, E3U44_05855.
* Sucrose <=> UDP-glucose. UDP-glucose + D-Fructose <=> UDP + Sucrose (R00806, EC 2.4.1.13). Catalysed by sucrose synthase: E3U44_04215.
* Links UDP-glucose and UDP-6-sulfoquinovose. UDP-glucose + Sulfite <=> UDP-6-sulfoquinovose + H2O (R05775, EC 3.13.1.1). Catalysed by UDP-sulfoquinovose synthase: E3U44_16725.
* (S)-3-Methyl-2-oxopentanoic acid + Enzyme N6-(lipoyl)lysine <=> [Dihydrolipoyllysine-residue (2-methylpropanoyl)transferase] S-(2-methylbutanoyl)dihydrolipoyllysine + CO2 (R04225, EC 1.2.4.4). Catalysed by 2-oxoisovalerate dehydrogenase E1 component subunit alpha: pdhA (E3U44_17230); 2-oxoisovalerate dehydrogenase E1 component subunit beta: E3U44_17235.
* Prephytoene diphosphate <=> all-trans-Phytoene + Diphosphate (R07270, EC 2.5.1.32). Catalysed by 15-cis-phytoene synthase: hpnD.
* Enzyme N6-(dihydrolipoyl)lysine + NAD+ <=> Enzyme N6-(lipoyl)lysine + NADH + H+ (R07618, EC 1.8.1.4). Catalysed by dihydrolipoyl dehydrogenase: lpdA, E3U44_11230.

Other genes on the map:
* plsX (E3U44_13500): phosphate acyltransferase PlsX [K03621; EC 2.3.1.274]
* E3U44_12385: ornithine monooxygenase [K10531; EC 1.14.13.195, 1.14.13.196]
* E3U44_00645: carbon-nitrogen hydrolase [K12251; EC 3.5.1.53]

Modules complete in this genome:
* Valine/isoleucine biosynthesis, pyruvate => valine / 2-oxobutanoate => isoleucine (M00019)
* Cysteine biosynthesis, serine => cysteine (M00021)
* Shikimate pathway, phosphoenolpyruvate + erythrose-4P => chorismate (M00022)
* Tryptophan biosynthesis, chorismate => tryptophan (M00023)
* Riboflavin biosynthesis, plants and bacteria, GTP => riboflavin/FMN/FAD (M00125)
* Histidine biosynthesis, PRPP => histidine (M00026)
* Ubiquinone biosynthesis, prokaryotes, chorismate (+ polyprenyl-PP) => ubiquinol (M00117)
* Trehalose biosynthesis, D-glucose-1P => trehalose (M00565)
* Leucine biosynthesis, 2-oxoisovalerate => 2-oxoisocaproate (M00432)
* dTDP-L-Rha biosynthesis, Glc-1P => dTDP-L-Rha (M00793)
